Organism: Homo sapiens
Category: Metabolite Pathway / Metabolic

## Summary
A triglyceride (TG, triacylglycerol, TAG, or triacylglyceride) is an ester derived from glycerol and three fatty acids. Triglycerides are the main constituents of body fat in humans and other animals, as well as vegetable fat. They are also present in the blood to enable the bidirectional transference of adipose fat and blood glucose from the liver, and are a major component of human skin oils. (Wikipedia) De novo biosynthesis of triglycerides is also known as the phosphatidic acid pathway, and it is mainly associated with the liver and adipose tissue. All membrane-localized enzymes are coloured dark green in the image. First, dihydroxyacetone phosphate (or glycerone phosphate) from glycolysis is used by the cytosolic enzyme glycerol-3-phosphate dehydrogenase [NAD(+)] to synthesize sn-glycerol 3-phosphate. Second, the mitochondrial outer membrane enzyme glycerol-3-phosphate acyltransferase esterifies an acyl-group to the sn-1 position of sn-glycerol 3-phosphate to form 1-acyl-sn-glycerol 3-phosphate (lysophosphatidic acid or LPA). The next three steps are localized to the endoplasmic reticulum membrane. The enzyme 1-acyl-sn-glycerol-3-phosphate acyltransferase converts LPA into phosphatidic acid (1,2-diacyl-sn-glycerol 3-phosphate) by esterifying an acyl-group to the sn-2 position of the glycerol backbone. Next, magnesium-dependent phosphatidate phosphatase catalyzes the conversion of phosphatidic acid into diacylglycerol. Last, the enzyme diacylglycerol O-acyltransferase synthesizes triacylglycerol from diacylglycerol and a fatty acyl-CoA.

## Proteins
Glycerol-3-phosphate acyltransferase 1, mitochondrial (GPAM, Q9HCL2); Glycerol-3-phosphate dehydrogenase [NAD(+)], cytoplasmic (GPD1, P21695); 1-acyl-sn-glycerol-3-phosphate acyltransferase alpha (AGPAT1, Q99943); Diacylglycerol O-acyltransferase 1 (DGAT1, O75907); Phosphatidate phosphatase LPIN1 (LPIN1, Q14693)

## Metabolites
Arachidonyl-CoA; Coenzyme A; DG(20:3(5Z,8Z,11Z)/20:4(5Z,8Z,11Z,14Z)/0:0); Dihomo-gamma-Linolenoyl-CoA; Dihydroxyacetone phosphate; Glycerol 3-phosphate; Hydrogen Ion; LPA(20:3(5Z,8Z,11Z)/0:0); Meadoyl-CoA; NAD; NADH; PA(20:3(5Z,8Z,11Z)/20:4(5Z,8Z,11Z,14Z)); Phosphate; TG(20:3(5Z,8Z,11Z)/20:4(5Z,8Z,11Z,14Z)/20:3(8Z,11Z,14Z)); Water

## Reactions
1. NADH + Dihydroxyacetone phosphate + Hydrogen Ion => NAD + Glycerol 3-phosphate; catalyst: Glycerol-3-phosphate dehydrogenase [NAD(+)], cytoplasmic (GPD1)
2. Meadoyl-CoA + Glycerol 3-phosphate => Coenzyme A + LPA(20:3(5Z,8Z,11Z)/0:0); catalyst: Glycerol-3-phosphate acyltransferase 1, mitochondrial (GPAM)
3. Arachidonyl-CoA + LPA(20:3(5Z,8Z,11Z)/0:0) => Coenzyme A + PA(20:3(5Z,8Z,11Z)/20:4(5Z,8Z,11Z,14Z)); catalyst: 1-acyl-sn-glycerol-3-phosphate acyltransferase alpha (AGPAT1)
4. PA(20:3(5Z,8Z,11Z)/20:4(5Z,8Z,11Z,14Z)) + Water => DG(20:3(5Z,8Z,11Z)/20:4(5Z,8Z,11Z,14Z)/0:0) + Phosphate; catalyst: Phosphatidate phosphatase LPIN1 (LPIN1)
5. DG(20:3(5Z,8Z,11Z)/20:4(5Z,8Z,11Z,14Z)/0:0) + Dihomo-gamma-Linolenoyl-CoA => Coenzyme A + TG(20:3(5Z,8Z,11Z)/20:4(5Z,8Z,11Z,14Z)/20:3(8Z,11Z,14Z)); catalyst: Diacylglycerol O-acyltransferase 1 (DGAT1)

## Linked pathways
Glycolysis via Dihydroxyacetone phosphate

## References
PMID 18238778, PMID 21873652, PMID 16214399, PMID 8944226, PMID 24549054, PMID 7772607, PMID 14702039, PMID 17974005

Pathway: De Novo Triacylglycerol Biosynthesis TG(20:3(5Z,8Z,11Z)/20:4(5Z,8Z,11Z,14Z)/20:3(8Z,11Z,14Z)) (SMP0034921, PW035823)